# Pinene, camphor and geraniol degradation - Bacillus sp. WP8
KEGG pathway bacw00907
Organism: Bacillus sp. WP8 (Prokaryotes > Bacteria > Bacilli > Bacillus)
Projected from a reference pathway through KEGG orthologs, so not all of it need apply to this organism.
Class: Metabolism > Metabolism of terpenoids and polyketides

Reactions:
* 3-Hydroxy-3-(4-methylpent-3-en-1-yl)glutaryl-CoA => 7-Methyl-3-oxo-6-octenoyl-CoA. 3-Hydroxy-3-(4-methylpent-3-en-1-yl)glutaryl-CoA <=> 7-Methyl-3-oxo-6-octenoyl-CoA + Acetate (R08090, EC 4.1.3.4). Catalysed by hydroxymethylglutaryl-CoA lyase: QR42_09075.
* 7-Methyl-3-oxo-6-octenoyl-CoA => 5-Methylhex-4-enoyl-CoA. 7-Methyl-3-oxo-6-octenoyl-CoA + CoA <=> 5-Methylhex-4-enoyl-CoA + Acetyl-CoA (R08091, EC 2.3.1.16). Catalysed by acetyl-CoA acyltransferase: QR42_14895.
* 5-Methyl-3-oxo-4-hexenoyl-CoA => 3-Methylcrotonyl-CoA. 5-Methyl-3-oxo-4-hexenoyl-CoA + CoA <=> 3-Methylcrotonyl-CoA + Acetyl-CoA (R08095, EC 2.3.1.16). Catalysed by acetyl-CoA acyltransferase: QR42_14895.
